Glyoxylate and dicarboxylate metabolism in an organism or community that the file does not name
Subsystem of 1496.3128.PATRIC.KEGGprot.bhi (csbl/cdifficile_diet_interactions), a genome-scale metabolic model of an organism or community that the file does not name. It holds 9 reactions and 18 genes.
The model file names no subsystems; reactions are grouped by the subsystem or pathway that their identifiers have in BiGG, VMH, KEGG or MetaCyc, so a group may be only a fragment of its pathway.
The model names genes by KEGG entries, such as bbar:RHAL1_03023. These are probably homologs, not this organism's own genes.

- Oxalate + H+ -> CO2 + Formate in the cytosol. Oxalate Decarboxylase (EC 4.1.1.2), encoded by bbar:RHAL1_03023.
- NAD + Formate -> NADH + CO2 in the cytosol. Nad+ Oxidoreductase (EC 1.17.1.9, 1.2.1.2), encoded by soh:D1869_01445 or colw:A3Q33_18170 or chv:CHELV3228_0140 or laqu:R2C4_16760 or tos:Theos_1375.
- NAD + Glycine + Tetrahydrofolate <-> NADH + CO2 + NH3 + 5-10-Methylenetetrahydrofolate in the cytosol. Aminomethyltransferase (EC 1.4.4.2, 1.8.1.4, 2.1.2.10), encoded by cdf:CD630_07290 or cdc:CD196_0669 or cdc:CD196_1580 or cdc:CD196_0040 or cdc:CD196_1581.
- 2-Phosphoglycolate + H2O -> Phosphate + Glycolate in the cytosol. Phosphoglycolate Phosphatase, Glyoxysomal (EC 3.1.3.18), encoded by cdc:CD196_3397 or cdc:CD196_2412.
- O2 + Glycolate -> Glyoxalate + H2O2 in the cytosol. (S)-2-Hydroxy-Acid Oxidase (EC 1.1.3.15), encoded by bts:Btus_1991 or cdf:CD630_11730.
- 4-Hydroxy-2-oxoglutarate <-> Pyruvate + Glyoxalate in the cytosol. 2-Keto-4-Hydroxyglutaric Aldolase (EC 4.1.3.16, 4.1.3.42), encoded by cdc:CD196_3441.
- 2 H2O2 -> 2 H2O + O2 in the cytosol. CAT (EC 1.11.1.21, 1.11.1.6), encoded by rsa:RSal33209_0845.
- NADP + Glycerate <-> Tartronate semialdehyde + NADPH + H+ in the cytosol. (R)-Glycerate:NADP+ oxidoreductase (EC 1.1.1.60), encoded by cdc:CD196_2655.
- NAD + Glycerate <-> NADH + H+ + Tartronate semialdehyde in the cytosol. 2-Hydroxy-3-Oxopropionate Reductase (EC 1.1.1.60), encoded by cdc:CD196_2655.

Genes: soh:D1869_01445, colw:A3Q33_18170, chv:CHELV3228_0140, laqu:R2C4_16760, tos:Theos_1375, bts:Btus_1991, cdf:CD630_11730, bbar:RHAL1_03023, cdf:CD630_07290, cdc:CD196_0669, cdc:CD196_1580, cdc:CD196_0040, cdc:CD196_1581, cdc:CD196_3397, cdc:CD196_2412, cdc:CD196_3441, rsa:RSal33209_0845, cdc:CD196_2655